MYb535 (Mvgnu/glyclact): Glycolysis / Gluconeogenesis
Organism: an organism or community that the file does not name
23 reactions and 38 genes.
The model file names no subsystems; reactions are grouped by the subsystem or pathway that their identifiers have in BiGG, VMH, KEGG or MetaCyc, so a group may be only a fragment of its pathway.

- D-Glycerate 2-phosphate ⇌ H2O + Phosphoenolpyruvate in the cytosol. Enolase (EC 4.2.1.11), encoded by OHGILKNJ_01187.
- ADP + H+ + Phosphoenolpyruvate → ATP + Pyruvate in the cytosol. Pyruvate kinase (EC 2.7.1.40), encoded by OHGILKNJ_03089 or OHGILKNJ_03460 or OHGILKNJ_03998.
- L-Lactate + NAD+ ⇌ H+ + NADH + Pyruvate in the cytosol. L-lactate dehydrogenase (EC 1.1.1.27), encoded by OHGILKNJ_02153.
- CoA + NAD+ + Pyruvate → Acetyl-CoA + CO2 + NADH in the cytosol. Pyruvate dehydrogenase (EC 1.2.1.51, 1.2.4.1, 1.8.1.4, 2.3.1.12), encoded by OHGILKNJ_04550 and OHGILKNJ_04551 and OHGILKNJ_04552.
- ATP + H2O + Pyruvate → AMP + 2 H+ + Phosphoenolpyruvate + Phosphate in the cytosol. Phosphoenolpyruvate synthase (EC 2.7.9.2), encoded by OHGILKNJ_03442.
- D-Glucose 1-phosphate + H2O → D-Glucose + Phosphate in the cytosol. Glucose-1-phosphatase (EC 3.1.3.10), encoded by OHGILKNJ_00775 or OHGILKNJ_01296 or OHGILKNJ_01711.
- ATP + D-Glucose → ADP + D-Glucose 6-phosphate + H+ in the cytosol. Hexokinase (D-glucose:ATP) (EC 2.7.1.1, 2.7.1.2), encoded by OHGILKNJ_00677 or OHGILKNJ_02651 or OHGILKNJ_03597.
- D-Glucose 6-phosphate + H2O → D-Glucose + Phosphate in the cytosol. Glucose-6-phosphate phosphatase (EC 3.1.3.58, 3.1.3.9), encoded by OHGILKNJ_00103 or OHGILKNJ_00775 or OHGILKNJ_01532.
- D-Glucose 6-phosphate ⇌ D-Fructose 6-phosphate in the cytosol. Glucose-6-phosphate isomerase (EC 5.3.1.9), encoded by OHGILKNJ_00206.
- D-Fructose 6-phosphate ⇌ Dihydroxyacetone + Glyceraldehyde 3-phosphate in the cytosol. Fructose 6-phosphate aldolase (EC 4.1.2), encoded by OHGILKNJ_00101.
- D-Fructose 1,6-bisphosphate ⇌ Dihydroxyacetone phosphate + Glyceraldehyde 3-phosphate in the cytosol. Fructose-bisphosphate aldolase (EC 4.1.2.13), encoded by OHGILKNJ_02050 or OHGILKNJ_02051 or OHGILKNJ_02245 or OHGILKNJ_04378.
- Dihydroxyacetone phosphate ⇌ Glyceraldehyde 3-phosphate in the cytosol. Triose-phosphate isomerase (EC 5.3.1.1), encoded by OHGILKNJ_00631 or OHGILKNJ_01380.
- Glyceraldehyde 3-phosphate + NAD+ + Phosphate ⇌ 3-Phospho-D-glyceroyl phosphate + H+ + NADH in the cytosol. Glyceraldehyde-3-phosphate dehydrogenase (EC 1.2.1.12, 1.2.1.59), encoded by OHGILKNJ_03922.
- 3-Phospho-D-glycerate + ATP ⇌ 3-Phospho-D-glyceroyl phosphate + ADP in the cytosol. Phosphoglycerate kinase (EC 2.7.2.3), encoded by OHGILKNJ_00631 or OHGILKNJ_02244.
- ATP + D-Fructose 6-phosphate → ADP + D-Fructose 1,6-bisphosphate + H+ in the cytosol. Phosphofructokinase (EC 2.7.1.11), encoded by OHGILKNJ_01366.
- D-Fructose 1,6-bisphosphate + H2O → D-Fructose 6-phosphate + Phosphate in the cytosol. Fructose-bisphosphatase (EC 3.1.3.11), encoded by OHGILKNJ_00020 or OHGILKNJ_01385 or OHGILKNJ_01711.
- D-Glucose 1-phosphate + H2O → D-Glucose + Phosphate in the periplasm. Glucose-1-phosphatase (EC 3.1.3.10), encoded by OHGILKNJ_02971 or OHGILKNJ_04077.
- ATP + D-Glucose 1-phosphate + H+ → ADPglucose + Diphosphate in the cytosol. Glucose-1-phosphate adenylyltransferase (EC 2.7.7.27), encoded by OHGILKNJ_00385.
- ATP + Alpha D-glucose → ADP + Alpha-D-glucose 6 phosphate + H+ in the cytosol. Glucokinase/hexokinase (glc-A), encoded by OHGILKNJ_03597.
- D-Glucose 1-phosphate ⇌ Alpha-D-glucose 6 phosphate in the cytosol. Phosphoglucomutase (EC 5.4.2.2, 5.4.2.5), no gene assigned.
- D-Glycerate 2-phosphate ⇌ 3-Phospho-D-glycerate in the cytosol. Phosphoglycerate mutase (EC 5.4.2.1, 5.4.2.11, 5.4.2.12), encoded by OHGILKNJ_02726 or OHGILKNJ_04086 or OHGILKNJ_04668.
- Glycogen C6H10O5 → Branching glycogen in the cytosol. 1,4-alpha-glucan branching enzyme (glycogen -> bglycogen) (EC 2.4.1.18), encoded by OHGILKNJ_00383.
- Branching glycogen → Glycogen C6H10O5 in the cytosol. Glycogen debranching enzyme (bglycogen -> glycogen) (EC 2.4.1.18), encoded by OHGILKNJ_00384.